Drug metabolism - other enzymes in Eggerthella sp. CAG:368 (metagenomic species pangenome msp_1125)
Subsystem of Gut microbiome atlas model msp_1125, a genome-scale metabolic model of Eggerthella sp. CAG:368 (metagenomic species pangenome msp_1125). It holds 6 reactions.
The model file names no subsystems; reactions are grouped by the subsystem or pathway that their identifiers have in BiGG, VMH, KEGG or MetaCyc, so a group may be only a fragment of its pathway.

1. 5-fluorouridine monophosphate:diphosphate (rxn11759), EC 2.4.2.10
   PRPP + 5-FU -> PPi + 5-Fluorouridine monophosphate  (cytosol)

2. ATP:5-fluorouridine 5'-phosphotransferase (rxn11760), EC 2.7.1.48
   ATP + 5-Fluorouridine <-> ADP + 5-Fluorouridine monophosphate  (cytosol)

3. 6-thioinosine 5'-monophosphate:diphosphate (rxn11765), EC 2.4.2.8
   PRPP + Mercaptopurine <-> PPi + 6-Thioinosine 5'-monophosphate  (cytosol)

4. 6-thioinosine 5'-monophosphate:NAD+ oxidoreductase (rxn11768), EC 1.1.1.205
   H2O + NAD + 6-Thioinosine 5'-monophosphate <-> NADH + H+ + 6-Thioxanthine 5'-monophosphate  (cytosol)

5. 6-methylthiopurine 5'-monophosphate ribonucleotide:diphosphate (rxn11766), EC 2.4.2.8
   PRPP + 6-Methylmercaptopurine -> PPi + 6-Methylthioinosine-5'-monophosphate  (cytosol)

6. 6-thioguanosine monophosphate:diphosphate (rxn11773), EC 2.4.2.8
   PRPP + Thioguanine <-> PPi + 6-Thioguanosine monophosphate  (cytosol)